A KEGG organism pathway
Organism: Acinetobacter baumannii TCDC-AB0715 (Prokaryotes > Bacteria > other Gammaproteobacteria > Acinetobacter)
Derived from the reference map by orthology, which does not show that the pathway is active here.

## Reaction sequence 1
1) L-Serine => O-Acetyl-L-serine. L-Serine + Acetyl-CoA <=> O-Acetyl-L-serine + CoA (R00586, EC 2.3.1.30). Catalysed by serine O-acetyltransferase: ABTW07_1662, ABTW07_1611.
2) O-Acetyl-L-serine + Hydrogen sulfide => L-Cysteine. O-Acetyl-L-serine + Hydrogen sulfide <=> L-Cysteine + Acetate (R00897, EC 2.5.1.47). Catalysed by cysteine synthase: cysK (ABTW07_0197).

## Reaction sequence 2 (genes listed for only part of it)
1) Sulfate <=> Adenylyl sulfate. ATP + Sulfate <=> Diphosphate + Adenylyl sulfate (R00529, EC 2.7.7.4). Catalysed by sulfate adenylyltransferase subunit 1: ABTW07_1091; sulfate adenylyltransferase subunit 2: ABTW07_1090.
2) Adenylyl sulfate => 3'-Phosphoadenylyl sulfate. Reaction R00509. No gene is listed for this step.
3) 3'-Phosphoadenylyl sulfate => Sulfite. Thioredoxin + 3'-Phosphoadenylyl sulfate <=> Thioredoxin disulfide + Sulfite + Adenosine 3',5'-bisphosphate (R02021, EC 1.8.4.8). Catalysed by phosphoadenosine phosphosulfate reductase: ABTW07_3246.
4) Sulfite <=> Hydrogen sulfide. Hydrogen sulfide + 3 NADP+ + 3 H2O <=> Sulfite + 3 NADPH + 3 H+ (R00858, EC 1.8.1.2). Catalysed by sulfite reductase (NADPH) flavoprotein alpha-component: ABTW07_3272; sulfite reductase (NADPH) hemoprotein beta-component: ABTW07_3315.

## Reaction sequence 3 (genes listed for only part of it)
1) S,S-Dimethyl-beta-propiothetin => 3-(Methylthio)propanoate. Reaction R10333. No gene is listed for this step.
2) 3-(Methylthio)propanoate => 3-(Methylthio)propanoyl-CoA. ATP + 3-(Methylthio)propanoate + CoA <=> AMP + Diphosphate + 3-(Methylthio)propanoyl-CoA (R10820, EC 6.2.1.44). Catalysed by 3-(methylthio)propionyl---CoA ligase: ABTW07_2153, ABTW07_0623.
3) 3-(Methylthio)propanoyl-CoA => 3-(Methylthio)acryloyl-CoA. 3-(Methylthio)propanoyl-CoA + Acceptor <=> 3-(Methylthio)acryloyl-CoA + Reduced acceptor (R11130, EC 1.3.99.41). Catalysed by 3-(methylsulfanyl)propanoyl-CoA dehydrogenase: ABTW07_3353, ABTW07_3524, ABTW07_3354.
4) 3-(Methylthio)acryloyl-CoA => Methanethiol + Acetaldehyde. Reaction R10936. No gene is listed for this step.

## Further reactions
* 3'-Phosphoadenylyl sulfate => Adenylyl sulfate. 3'-Phosphoadenylyl sulfate + H2O <=> Adenylyl sulfate + Orthophosphate (R00508, EC 3.1.3.7). Catalysed by 3'(2'), 5'-bisphosphate nucleotidase: ABTW07_1859.
* O-Succinyl-L-homoserine + Hydrogen sulfide => Succinate + L-Homocysteine. O-Succinyl-L-homoserine + Hydrogen sulfide <=> L-Homocysteine + Succinate (R01288, EC 2.5.1.-). Catalysed by O-succinylhomoserine sulfhydrylase: ABTW07_1929.
* Hydrogen sulfide => Polysulfide. n Hydrogen sulfide + n Quinone <=> Polysulfide + n Hydroquinone (R10152, EC 1.8.5.4). Catalysed by sulfide:quinone oxidoreductase: ABTW07_1957.
* Thiosulfate => Sulfite. Thiosulfate + Cyanide ion <=> Sulfite + Thiocyanate (R01931, EC 2.8.1.1). Catalysed by thiosulfate/3-mercaptopyruvate sulfurtransferase: rhdA (ABTW07_3788).
* L-Homoserine => O-Succinyl-L-homoserine. Succinyl-CoA + L-Homoserine <=> CoA + O-Succinyl-L-homoserine (R01777, EC 2.3.1.46). Catalysed by homoserine O-acetyltransferase/O-succinyltransferase: ABTW07_0512.
* Taurine => Sulfite. Taurine + 2-Oxoglutarate + Oxygen <=> Sulfite + Aminoacetaldehyde + Succinate + CO2 (R05320, EC 1.14.11.17). Catalysed by taurine dioxygenase: tauD (ABTW07_1645).
* Alkanesulfonate => Sulfite. Alkanesulfonate + Reduced FMN + Oxygen <=> Aldehyde + FMN + Sulfite + H2O (R07210, EC 1.14.14.5). Catalysed by FMN reductase: ABTW07_3710; alkanesulfonate monooxygenase: ABTW07_0057.
* Dimethyl sulfone => Methanesulfonic acid. Dimethyl sulfone + 2 Reduced FMN + 2 Oxygen <=> Methanesulfonic acid + Formaldehyde + 2 FMN + 2 H2O (R10203, EC 1.14.14.35). Catalysed by dimethylsulfone monooxygenase: ABTW07_3711.
* Methanesulfonic acid => Sulfite. Methanesulfonic acid + Reduced FMN + Oxygen <=> FMN + Sulfite + H2O + Formaldehyde (R10206, EC 1.14.14.34, 1.14.14.5). Catalysed by FMN reductase: ABTW07_3710; alkanesulfonate monooxygenase: ABTW07_0057.

## Other genes on the map
* ABTW07_2981: ABC-type sulfate transport system, periplasmic component [K02048]
* ABTW07_3617: ABC-type sulfate transport system, periplasmic component [K23163]
* ABTW07_2983: ABC-type sulfate transport system, permease component [K02046]
* cysW (ABTW07_2984): sulfate ABC transporter membrane protein [K02047]
* cysA (ABTW07_2985): ABC-type sulfate/molybdate transport system, ATPase component [K02045; EC 7.3.2.3]
* tauA (ABTW07_1642): taurine ABC transporter periplasmic substrate-binding protein [K15551]
* ABTW07_1644: ABC-type nitrate/sulfonate/bicarbonate transport system, permease component [K15552]
* ABTW07_1643: ABC-type taurine transport system, ATPase component [K10831; EC 7.6.2.7]
* ABTW07_0058: ABC-type nitrate/sulfonate/bicarbonate transport system protein, periplasmic component [K15553]
* ABTW07_0059: alkanesulfonate transport protein [K15553]
* ABTW07_2543: ABC-type nitrate/sulfonate/bicarbonate transport system, periplasmic component [K15553]
* ABTW07_1968: ABC-type nitrate/sulfonate/bicarbonate transport system, periplasmic component [K15553]
* ABTW07_0056: ABC-type nitrate/sulfonate/bicarbonate transport system, permease component [K15554]
* ABTW07_2544: ABC-type nitrate/sulfonate/bicarbonate transport system, permease component [K15554]
* ABTW07_1969: ABC-type nitrate/sulfonate/bicarbonate transport system, permease component [K15554]
* ABTW07_0055: ABC-type nitrate/sulfonate/bicarbonate transport system, ATPase component [K15555; EC 7.6.2.14]
* ABTW07_1970: ABC-type nitrate/sulfonate/bicarbonate transport system, ATPase component [K15555; EC 7.6.2.14]

## Compounds on the reference map, across all species
Acetate; Succinate; 3'-Phosphoadenylyl sulfate; Adenosine 3',5'-bisphosphate; Sulfate; L-Serine; Acetaldehyde; Sulfur; Sulfite; L-Cysteine; L-Homocysteine; Adenylyl sulfate; Taurine; L-Homoserine; Hydrogen sulfide; Thiosulfate; Methanethiol; Dimethyl sulfide; O-Acetyl-L-serine; O-Succinyl-L-homoserine; Trithionate; Tetrathionate; 2-(Methylthio)ethanesulfonate; S,S-Dimethyl-beta-propiothetin; 3-(Methylthio)propanoate; Dimethyl sulfone; Dimethyl sulfoxide; Methanesulfonic acid; Alkanesulfonate; S-Sulfanylglutathione; Polysulfide; 3-(Methylthio)propanoyl-CoA; 3-(Methylthio)acryloyl-CoA; Protein-trisulfide

This pathway is Sulfur metabolism - Acinetobacter baumannii TCDC-AB0715.
KEGG pathway abd00920
Class: Metabolism > Energy metabolism

Sulfur is an essential element for life and the metabolism of organic sulfur compounds plays an important role in the global sulfur cycle. Sulfur occurs in various oxidation states ranging from +6 in sulfate to -2 in sulfide (H2S). Sulfate reduction can occur in both an energy consuming assimilatory pathway and an energy producing dissimilatory pathway. The assimilatory pathway, which is found in a wide range of organisms, produces reduced sulfur compounds for the biosynthesis of S-containing amino acids and does not lead to direct excretion of sulfide. In the dissimilatory pathway, which is restricted to obligatory anaerobic bacterial and archaeal lineages, sulfate (or sulfur) is the terminal electron acceptor of the respiratory chain producing large quantities of inorganic sulfide. Both pathways start from the activation of sulfate by reaction with ATP to form adenylyl sulfate (APS). In the assimilatory pathway APS is converted to 3'-phosphoadenylyl sulfate (PAPS) and then reduced to sulfite, and sulfite is further reduced to sulfide by the assimilatory sulfite reductase. In the dissimilatory pathway APS is directly reduced to sulfite, and sulfite is further reduced to sulfide by the dissimilatory sulfite reductase. The capacity for oxidation of sulfur is quite widespread among bacteria and archaea, comprising phototrophs and chemolithoautotrophs. The SOX (sulfur-oxidation) system is a well-known sulfur oxidation pathway and is found in both photosynthetic and non-photosynthetic sulfur-oxidizing bacteria. Green sulfur bacteria and purple sulfur bacteria carry out anoxygenic photosynthesis with reduced sulfur compounds such as sulfide and elemental sulfur, as well as thiosulfate (in some species with the SOX system), as the electron donor for photoautotrophic growth. In some chemolithoautotrophic sulfur oxidizers (such as Thiobacillus denitrificans), it has been suggested that dissimilatory sulfur reduction enzymes operate in the reverse direction, forming a sulfur oxidation pathway from sulfite to APS and then to sulfate.

## Modules complete in this genome
* Cysteine biosynthesis, serine => cysteine (M00021)

## Related pathways
* Glycine, serine and threonine metabolism; Cysteine and methionine metabolism; Methane metabolism
